Transport, Inner Membrane in an organism or community that the file does not name
Subsystem of JX_bin_12_pep (JianfengLiu1/Biohydrogen_GEMs_iMeta), a genome-scale metabolic model of an organism or community that the file does not name. It holds 31 reactions and 19 genes.
The model file names no subsystems; reactions are grouped by the subsystem or pathway that their identifiers have in BiGG, VMH, KEGG or MetaCyc, so a group may be only a fragment of its pathway.

1. D-alanyl-D-alanine (DalaDala) transport via ABC system (periplasm) (ALAALAabcpp)
   D-Alanyl-D-alanine [periplasm] + ATP [cytosol] + H2O [cytosol] → ADP [cytosol] + D-Alanyl-D-alanine [cytosol] + H+ [cytosol] + Phosphate [cytosol]
   Genes: JX_bin_12_GM000919

2. L-arginine transport via ABC system (periplasm) (ARGabcpp), EC 3.6.3.21
   L-Arginine [periplasm] + ATP [cytosol] + H2O [cytosol] → ADP [cytosol] + L-Arginine [cytosol] + H+ [cytosol] + Phosphate [cytosol]
   Genes: JX_bin_12_GM000318

3. Calcium transport via ABC system (periplasm) (CA2abcpp), EC 3.6.3.8
   ATP [cytosol] + Calcium [periplasm] + H2O [cytosol] → ADP [cytosol] + Calcium [cytosol] + H+ [cytosol] + Phosphate [cytosol]
   Genes: JX_bin_12_GM000743

4. Cadmium (Cd+2) transport out via proton antiport (periplasm) (CD2t4pp)
   Cadmium [cytosol] + H+ [periplasm] + Potassium [periplasm] → Cadmium [periplasm] + H+ [cytosol] + Potassium [cytosol]
   Genes: JX_bin_12_GM001242

5. CO2 transporter via diffusion (periplasm) (CO2tpp)
   CO2 [periplasm] ⇌ CO2 [cytosol]
   Genes: none (spontaneous)

6. Cobalt transport out via proton antiporter (periplasm) (COBALTt4pp)
   Co2+ [cytosol] + H+ [periplasm] + Potassium [periplasm] → Co2+ [periplasm] + H+ [cytosol] + Potassium [cytosol]
   Genes: JX_bin_12_GM001242

7. Co transport via diffusion (periplasm to cytosol) (Cotpp)
   Carbon monoxide [periplasm] ⇌ Carbon monoxide [cytosol]
   Genes: none (spontaneous)

8. D-alanine transport via ABC peptide transporter (DALAabcpp)
   D-Alanine [periplasm] + ATP [cytosol] + H2O [cytosol] → ADP [cytosol] + D-Alanine [cytosol] + H+ [cytosol] + Phosphate [cytosol]
   Genes: JX_bin_12_GM000955

9. Iron (III) transport via ABC system (GTP) (periplasm) (FE3Gabcpp)
   Iron (Fe3+) [periplasm] + GTP [cytosol] + H2O [cytosol] → Iron (Fe3+) [cytosol] + GDP [cytosol] + H+ [cytosol] + Phosphate [cytosol]
   Genes: JX_bin_12_GM001608

10. L-glutamate transport via proton symport, reversible (periplasm) (GLUt2rpp)
   L-Glutamate [periplasm] + H+ [periplasm] → L-Glutamate [cytosol] + H+ [cytosol]
   Genes: JX_bin_12_GM000735 or JX_bin_12_GM001533

11. Na+/glutamate symport (periplasm) (GLUt4pp)
   L-Glutamate [periplasm] + Sodium [periplasm] → L-Glutamate [cytosol] + Sodium [cytosol]
   Genes: JX_bin_12_GM001533

12. Glycerol transport via channel (periplasm) (GLYCtpp)
   Glycerol [cytosol] ⇌ Glycerol [periplasm]
   Genes: none (spontaneous)

13. H2O transport via diffusion (periplasm) (H2Otpp)
   H2O [periplasm] ⇌ H2O [cytosol]
   Genes: none (spontaneous)

14. Hydrogen transport diffusion (periplasm) (H2tpp)
   Hydrogen [periplasm] ⇌ Hydrogen [cytosol]
   Genes: JX_bin_12_GM001282 (can also be spontaneous)

15. L-leucine transport via ABC system (periplasm) (LEUabcpp)
   ATP [cytosol] + H2O [cytosol] + L-Leucine [periplasm] → ADP [cytosol] + H+ [cytosol] + L-Leucine [cytosol] + Phosphate [cytosol]
   Genes: JX_bin_12_GM000955 or (JX_bin_12_GM000953 and JX_bin_12_GM000955) or (JX_bin_12_GM000952 and JX_bin_12_GM000953 and JX_bin_12_GM000955)

16. Methanol reversible transport via diffusion (periplasm) (MEOHtrpp)
   Methanol [periplasm] ⇌ Methanol [cytosol]
   Genes: none (spontaneous)

17. D-methionine transport via ABC system (periplasm) (METDabcpp)
   ATP [cytosol] + H2O [cytosol] + D-Methionine [periplasm] → ADP [cytosol] + H+ [cytosol] + D-Methionine [cytosol] + Phosphate [cytosol]
   Genes: JX_bin_12_GM001759 or (JX_bin_12_GM001649 and JX_bin_12_GM001760) or (JX_bin_12_GM001759 and JX_bin_12_GM001760 and JX_bin_12_GM001761)

18. L-methionine transport via ABC system (periplasm) (METabcpp)
   ATP [cytosol] + H2O [cytosol] + L-Methionine [periplasm] → ADP [cytosol] + H+ [cytosol] + L-Methionine [cytosol] + Phosphate [cytosol]
   Genes: JX_bin_12_GM001759 or (JX_bin_12_GM001649 and JX_bin_12_GM001760) or (JX_bin_12_GM001759 and JX_bin_12_GM001760 and JX_bin_12_GM001761)

19. Ammonia transport out via proton antiport (NH4t3pp)
   H+ [periplasm] + Ammonium [cytosol] → H+ [cytosol] + Ammonium [periplasm]
   Genes: JX_bin_12_GM001758

20. Nitrate transport via ABC system (periplasm) (NO3abcpp), EC 3.6.3.26
   ATP [cytosol] + H2O [cytosol] + Nitrate [periplasm] → ADP [cytosol] + H+ [cytosol] + Nitrate [cytosol] + Phosphate [cytosol]

21. Inorganic diphosphatase (one proton translocation) (periplasm) (PPA_1pp), EC 3.6.1.1
   H2O [cytosol] + Diphosphate [cytosol] → H+ [periplasm] + 2 Phosphate [cytosol]
   Genes: JX_bin_12_GM001095

22. Putrescine transport via ABC system (periplasm) (PTRCabcpp), EC 3.6.3.31
   ATP [cytosol] + H2O [cytosol] + Putrescine [periplasm] → ADP [cytosol] + H+ [cytosol] + Phosphate [cytosol] + Putrescine [cytosol]
   Genes: JX_bin_12_GM000564

23. R 3 Hydroxy acid transport diffusion C100   periplasm (RHA100tpp)
   3 hydroxydecanoic acid [periplasm] ⇌ 3 hydroxydecanoic acid [cytosol]

24. R 3 Hydroxy acid transport diffusion C101   periplasm (RHA101tpp)
   3 Hydroxy 4Z decenic acid [periplasm] ⇌ 3 Hydroxy 4Z decenic acid [cytosol]

25. L-threonine transport via ABC system (periplasm) (THRabcpp)
   ATP [cytosol] + H2O [cytosol] + L-Threonine [periplasm] → ADP [cytosol] + H+ [cytosol] + Phosphate [cytosol] + L-Threonine [cytosol]
   Genes: JX_bin_12_GM000953 and JX_bin_12_GM000955

26. L-valine transport via ABC system (periplasm) (VALabcpp)
   ATP [cytosol] + H2O [cytosol] + L-Valine [periplasm] → ADP [cytosol] + H+ [cytosol] + Phosphate [cytosol] + L-Valine [cytosol]
   Genes: JX_bin_12_GM000955 or (JX_bin_12_GM000953 and JX_bin_12_GM000955) or (JX_bin_12_GM000952 and JX_bin_12_GM000953 and JX_bin_12_GM000955)

27. Zinc transport out via antiport (periplasm) (ZN2t4pp)
   H+ [periplasm] + Potassium [periplasm] + Zinc [cytosol] → H+ [cytosol] + Potassium [cytosol] + Zinc [periplasm]
   Genes: JX_bin_12_GM001242

28. Iron (II) transport via ABC system (GTP) (periplasm) (FE2Gabcpp)
   Fe2+ [periplasm] + GTP [cytosol] + H2O [cytosol] → Fe2+ [cytosol] + GDP [cytosol] + H+ [cytosol] + Phosphate [cytosol]
   Genes: JX_bin_12_GM001608

29. Iron(II) transport out via antiport (periplasm) (FE2t4pp)
   Fe2+ [cytosol] + H+ [periplasm] + Potassium [periplasm] → Fe2+ [periplasm] + H+ [cytosol] + Potassium [cytosol]
   Genes: JX_bin_12_GM001242

30. Glycine betaine transport via ABC system (periplasm) (GLYBabcpp)
   ATP [cytosol] + Glycine betaine [periplasm] + H2O [cytosol] → ADP [cytosol] + Glycine betaine [cytosol] + H+ [cytosol] + Phosphate [cytosol]
   Genes: JX_bin_12_GM000212

31. Glycine betaine transport via proton antiport (periplasm) (GLYBt3pp)
   Glycine betaine [cytosol] + H+ [periplasm] → Glycine betaine [periplasm] + H+ [cytosol]

Genes: JX_bin_12_GM000919, JX_bin_12_GM000318, JX_bin_12_GM000743, JX_bin_12_GM001242, JX_bin_12_GM000955, JX_bin_12_GM001608, JX_bin_12_GM000735, JX_bin_12_GM001533, JX_bin_12_GM000212, JX_bin_12_GM001282, JX_bin_12_GM000953, JX_bin_12_GM000952, JX_bin_12_GM001759, JX_bin_12_GM001649, JX_bin_12_GM001760, JX_bin_12_GM001761, JX_bin_12_GM001758, JX_bin_12_GM001095, JX_bin_12_GM000564